CoA synthesis in Streptococcus agalactiae GB00190
Subsystem of AGORA2 Streptococcus agalactiae GB00190, a genome-scale metabolic model of Streptococcus agalactiae GB00190, version 2.01. It holds 10 reactions and 11 genes.

- 2-Dehydropantoate <=> 3-methyl-2-oxobutanoate + formaldehyde in the cytosol. 2 dehydropantoate formaldehyde lyase 3 methyl 2 oxobutanoate forming, encoded by SAG0314_RS113450.
- apoprotein + Coenzyme A => acyl carrier protein + proton + adenosine 3,5-bismonophosphate(4-) in the cytosol. acyl-carrier protein synthase (EC 2.7.8.7), encoded by SAG0314_RS112165 or (SAG0314_RS112090 or WP_000448257.1).
- 2-Dehydropantoate + proton + Nicotinamide adenine dinucleotide phosphate - reduced => Nicotinamide adenine dinucleotide phosphate + (R)-Pantoate in the cytosol. 2-dehydropantoate 2-reductase (EC 1.1.1.169), encoded by 1154905.3.1315.peg.
- ATP + (R)-Pantothenate => D-4-Phosphopantothenate + ADP + proton in the cytosol. Pantothenate Kinase (EC 2.7.1.33), encoded by 1154905.3.417_7.peg.
- D-4-Phosphopantothenate + ATP + L-cysteine => N-((R)-4-Phosphopantothenoyl)-L-cysteine + AMP + proton + Diphosphate in the cytosol. Phosphopantothenate-Cysteine Ligase (EC 6.3.2.-, 6.3.2.5), encoded by SAG0314_RS117025.
- N-((R)-4-Phosphopantothenoyl)-L-cysteine + proton => Carbon dioxide + Pantetheine 4-phosphate in the cytosol. Phosphopantothenoylcysteine Decarboxylase (EC 4.1.1.36), encoded by 1154905.3.556.peg.
- ATP + proton + Pantetheine 4-phosphate => Dephospho-CoA + Diphosphate in the cytosol. Phosphopantetheine Adenylyltransferase (Ec 2.7.7.3), encoded by 1154905.3.897_15.peg.
- ATP + Dephospho-CoA => ADP + Coenzyme A + proton in the cytosol. Dephospho Coenzyme A Kinase (EC 2.7.1.24), encoded by 1154905.3.1723_12.peg.
- ATP + pantetheine <=> ADP + proton + Pantetheine 4-phosphate in the cytosol. ATP:Pantothenate 4-Phosphotransferase (EC 2.7.1.33), encoded by 1154905.3.417_7.peg.
- D-4-Phosphopantothenate + CTP + L-cysteine => N-((R)-4-Phosphopantothenoyl)-L-cysteine + CMP + proton + Diphosphate in the cytosol. (R)-4-Phosphopantothenate:L-Cysteine Ligase Ec:6.3.2.5, encoded by 1154905.3.555.peg.

Genes: SAG0314_RS113450, SAG0314_RS112165, SAG0314_RS112090, WP_000448257.1, 1154905.3.1723_12.peg, 1154905.3.1315.peg, 1154905.3.417_7.peg, 1154905.3.556.peg, SAG0314_RS117025, 1154905.3.897_15.peg, 1154905.3.555.peg